Cardiolipin Biosynthesis CL(16:0/16:0/20:4(5Z,8Z,11Z,14Z)/18:1(9Z)) (SMP0077216, PW078232)

Organism: Bos taurus
Category: Metabolite Pathway / Metabolic
Propagated by homology from SMP0027018

Description:
Cardiolipin (CL) is an important component of the inner mitochondrial membrane where it constitutes about 20% of the total lipid composition. It is essential for the optimal function of numerous enzymes that are involved in mitochondrial energy metabolism. (Wikipedia) Cardiolipin biosynthesis occurs mainly in the mitochondria, but there also exists an alternative synthesis route for CDP-diacylglycerol that takes place in the endoplasmic reticulum. This second route may supplement this pathway. All membrane-localized enzymes are coloured dark green in the image. First, dihydroxyacetone phosphate (or glycerone phosphate) from glycolysis is used by the cytosolic enzyme glycerol-3-phosphate dehydrogenase [NAD(+)] to synthesize sn-glycerol 3-phosphate. Second, the mitochondrial outer membrane enzyme glycerol-3-phosphate acyltransferase esterifies an acyl-group to the sn-1 position of sn-glycerol 3-phosphate to form 1-acyl-sn-glycerol 3-phosphate (lysophosphatidic acid or LPA). Third, the enzyme 1-acyl-sn-glycerol-3-phosphate acyltransferase converts LPA into phosphatidic acid (PA or 1,2-diacyl-sn-glycerol 3-phosphate) by esterifying an acyl-group to the sn-2 position of the glycerol backbone. PA is then transferred to the inner mitochondrial membrane to continue cardiolipin synthesis. Fourth, magnesium-dependent phosphatidate cytidylyltransferase catalyzes the conversion of PA into CDP-diacylglycerol. Fifth, CDP-diacylglycerol--glycerol-3-phosphate 3-phosphatidyltransferase synthesizes phosphatidylglycerophosphate (PGP). Sixth, phosphatidylglycerophosphatase and protein-tyrosine phosphatase dephosphorylates PGP to form phosphatidylglycerol (PG). Last, cardiolipin synthase catalyzes the synthesis of cardiolipin by transferring a phosphatidyl group from a second CDP-diacylglycerol to PG. It requires a divalent metal cation cofactor.

Reactions:
1. NADH + Dihydroxyacetone phosphate + Hydrogen Ion => NAD + Glycerol 3-phosphate; enzyme: Glycerol-3-phosphate dehydrogenase [NAD(+)], cytoplasmic (GPD1)
2. Palmityl-CoA + Glycerol 3-phosphate => Coenzyme A + LPA(16:0/0:0); enzyme: Dihydroxyacetone phosphate acyltransferase (GNPAT)
3. Palmityl-CoA + LPA(16:0/0:0) => Coenzyme A + PA(16:0/16:0); enzyme: 1-acyl-sn-glycerol-3-phosphate acyltransferase delta (AGPAT4)
4. Transport: PA(16:0/16:0) [Mitochondrial Outer Membrane] => PA(16:0/16:0) [Mitochondrial Inner Membrane]
5. Cytidine triphosphate + PA(16:0/16:0) => Pyrophosphate + CDP-DG(16:0/16:0); enzyme: Phosphatidate cytidylyltransferase 2 (CDS2); EC 2.7.7.41
6. Glycerol 3-phosphate + CDP-DG(16:0/16:0) => Cytidine monophosphate + PGP(16:0/16:0); enzyme: CDP-diacylglycerol--glycerol-3-phosphate 3-phosphatidyltransferase, mitochondrial (PGS1); EC 2.7.8.5
7. Water + PGP(16:0/16:0) => PG(16:0/16:0) + Phosphate; enzyme: Protein tyrosine phosphatase, mitochondrial 1 (PTPMT1)
8. PG(16:0/16:0) + CDP-DG(20:4(5Z,8Z,11Z,14Z)/18:1(9Z)) => CL(16:0/16:0/20:4(5Z,8Z,11Z,14Z)/18:1(9Z)) + Cytidine monophosphate; enzyme: CRLS1 protein (CRLS1)

Linked pathways:
Glycolysis via Dihydroxyacetone phosphate

Proteins:
Glycerol-3-phosphate dehydrogenase [NAD(+)], cytoplasmic (GPD1, Q5EA88); Phosphatidate cytidylyltransferase 2 (CDS2, A0JNC1); Dihydroxyacetone phosphate acyltransferase (GNPAT, A4IF87); CDP-diacylglycerol--glycerol-3-phosphate 3-phosphatidyltransferase, mitochondrial (PGS1, Q2KJ28); CRLS1 protein (CRLS1, A5PJS7); Protein tyrosine phosphatase, mitochondrial 1 (PTPMT1, Q2NKZ7); 1-acyl-sn-glycerol-3-phosphate acyltransferase delta (AGPAT4, Q5E9R2)

Metabolites:
CDP-DG(16:0/16:0); CDP-DG(20:4(5Z,8Z,11Z,14Z)/18:1(9Z)); CL(16:0/16:0/20:4(5Z,8Z,11Z,14Z)/18:1(9Z)); Coenzyme A; Cytidine monophosphate; Cytidine triphosphate; Dihydroxyacetone phosphate; Glycerol 3-phosphate; Hydrogen Ion; LPA(16:0/0:0); NAD; NADH; PA(16:0/16:0); PG(16:0/16:0); PGP(16:0/16:0); Palmityl-CoA; Phosphate; Pyrophosphate; Water

References:
PMID 22409430, PMID 16305752, PMID 19393038